Mismatch repair - Chlamydia trachomatis L2/434/Bu(i)
KEGG pathway ctli03430
Organism: Chlamydia trachomatis L2/434/Bu(i) (Prokaryotes > Bacteria > Chlamydiota > Chlamydia)
The steps and any description are KEGG's general ones. This genome's genes are matched to them by orthology.
Only part of this genome's gene assignments is listed here.
Class: Genetic Information Processing > Replication and repair

[Genes]
* CTLINITIAL_02115: NAD-dependent DNA ligase LigA [K01972; EC 6.5.1.2]
* CTLINITIAL_04210: DNA polymerase III subunit alpha [K02337; EC 2.7.7.7]
* CTLINITIAL_01750: DNA polymerase III subunit beta [K02338; EC 2.7.7.7]
* CTLINITIAL_01600: DNA polymerase III subunit delta [K02340; EC 2.7.7.7]
* CTLINITIAL_02690: DNA polymerase III subunit epsilon [K02342; EC 2.7.7.7]
* CTLINITIAL_04165: DNA polymerase III subunit epsilon [K02342; EC 2.7.7.7]
* CTLINITIAL_02310: DNA polymerase III subunit delta' [K02343; EC 2.7.7.7]
* CTLINITIAL_03065: DNA polymerase III subunit gamma/tau [K02343; EC 2.7.7.7]
* CTLINITIAL_00860: DNA mismatch repair protein MutS [K03555]
* CTLINITIAL_03035: exodeoxyribonuclease VII large subunit [K03601; EC 3.1.11.6]
* CTLINITIAL_03040: exodeoxyribonuclease VII small subunit [K03602; EC 3.1.11.6]
* CTLINITIAL_04550: ATP-dependent DNA helicase [K03657; EC 5.6.2.4]
* CTLINITIAL_03675: single-stranded DNA exonuclease [K07462; EC 3.1.-.-]
